EMBL GEMs Pirellula staleyi DSM 6068: Exchange and demand reactions
Organism: Pirellula staleyi DSM 6068
126 reactions.

Boundary reactions, extracellular space, both ways: H2O; H+; 2-Phosphoglycolate; L-Leucine; 3 Hydroxyphenylacetic acid; L-alanine-D-glutamate-meso-2,6-diaminoheptanedioate; 4-Hydroxybenzaldehyde; Chloride; 5-Methylthio-D-ribose; Acetaldehyde; Acetate; N-Acetylneuraminate; Phosphate; Adenosine; Ammonium; 2-Oxoglutarate; D-Alanyl-D-alanine; D-Alanine; Cys-Gly; Fe3+; Ornithine; Potassium; Methanol; Butanol; Butyrate (n-C4:0); Calcium; Choline sulfate; Magnesium; Mn2+; Co2+; Zinc; Succinate; Formate; Oxalate; CO2; Cu2+; O2; L-Cystathionine; Cytidine; Deoxyadenosine; Decanoate (n-C10:0); Deoxycytidine; 2-Dehydro-3-deoxy-D-gluconate; Dimethyl sulfide; Dimethyl sulfoxide; Deoxyuridine; Ethanol; H2; Fe2+; Enterochelin; Fe-enterobactin; D-Fructose; L-Fucose; D-Glucose 1-phosphate; Alpha-D-Galactose 1-phosphate; D-Galactose; L-Galactonate; D Galactarate; D-Galactarate; Reduced glutathione; D-Gluconate; D-Glucuronate; D-Glyceraldehyde; Glycolate; Glycerol; 4-Amino-4-deoxy-L-arabinose modified core oligosaccharide lipid A (G. metallireducens, variant 1); 4-Amino-4-deoxy-L-arabinose modified core oligosaccharide lipid A (G. metallireducens, variant 2); Oxidized glutathione; Hydrogen peroxide; Hydrogen sulfide; Protoheme; Hexanesulfonate; 4-Hydroxyphenylacetate; Hypoxanthine; Taurine; L-Isoleucine; Myo-Inositol; KDO(2)-lipid IV(A); KDO(2)-lipid (A); L-Lactate; D-Malate; Two linked disacharide pentapeptide murein units (uncrosslinked, middle of chain); Two disacharide linked murein units, pentapeptide crosslinked tetrapeptide (A2pm->D-ala) (middle of chain); Three disacharide linked murein units (pentapeptide crosslinked tetrapeptide (A2pm->D-ala) tetrapeptide corsslinked tetrapeptide (A2pm->D-ala)) (middle of chain); Two disacharide linked murein units, tetrapeptide corsslinked tetrapeptide (A2pm->D-ala) (middle of chain); Three disacharide linked murein units (tetrapeptide crosslinked tetrapeptide (A2pm->D-ala) & tetrapeptide corsslinked tetrapeptide (A2pm->D-ala)) (middle of chain); Two linked disacharide pentapeptide and tetrapeptide murein units (uncrosslinked, middle of chain); Two linked disacharide tetrapeptide murein units (uncrosslinked, middle of chain); Two linked disacharide tetrapeptide and tripeptide murein units (uncrosslinked, middle of chain); Two linked disacharide pentapeptide and tripeptide murein units (uncrosslinked, middle of chain); Molybdate; Undecaprenyl-diphospho-N-acetylmuramoyl-(N-acetylglucosamine)-L-ala-D-glu-meso-2,6-diaminopimeloyl-D-ala-D-ala; Undecaprenyl diphosphate; Nitrite; Nitrate; Uridine; Undecaprenyl diphosphate galactose-rhamnose-mannose-abequose-acetyl; Octanoate (n-C8:0); Phenylacetic acid; (R)-Pantothenate; Propionate (n-C3:0); Putrescine; Pyruvate; Sulfate; L-Valine; Urea; Salmochelin-S4-Fe-III; Salmochelin-S4; Sulfite; Sulfur; L-tartrate; Thymidine; Toluene; Thiosulfate; Undecaprenyl phosphate; Vanillin; Vanillate; Xanthine; D-Xylose; L-Xylulose.
Boundary reactions, cytosol, leaves the system: 2-Octaprenyl-6-hydroxyphenol; P-Cresol; 4-Hydroxy-benzyl alcohol; 5'-deoxyribose; Bis-molybdopterin guanine dinucleotide; Lipoate (protein bound).